One subsystem of AGORA2 Escherichia coli KTE62, a genome-scale metabolic model of Escherichia coli KTE62, version 2.01: 3 reactions and 2 genes.

1. 3-oxoadipyl-CoA thiolase, EC 2.3.1.174
   CoA + 3-Oxoadipyl-CoA → Acetyl-CoA + Succinyl-CoA  (cytosol)

2. 1,2-dihydrodihydroxybenzoate dehydrogenase, EC 1.3.1.25
   cis-1,2-dihydroxycyclohexa-3,5-diene-1-carboxylate + NAD+ → Catechol + CO2 + H+ + NADH  (cytosol)
   Genes: WP_000347625.1

3. benzoylformate carboxy-lyase
   Benzoylformate + H+ ⇌ Benzaldehyde + CO2  (cytosol)
   Genes: A1SW_RS0125085

Subsystem: Benzoate degradation